Glyoxylate and dicarboxylate metabolism in Komagataella phaffii GS115
Subsystem of Model Exported from COBRA Toolbox (pkocabas80/iPichia2), a genome-scale metabolic model of Komagataella phaffii GS115. It holds 11 reactions and 3 genes.

1. Isocitrate lyase (ICLx)
   isocitrate => glyoxylate + succinate  (peroxisome)
   Genes: PAS_chr1-4_0338

2. formate dehydrogenase (FDH), EC 1.2.1.2
   nad+ + formate => CO2 + Nicotinamide adenine dinucleotide - reduced  (cytosol)
   Genes: PAS_chr3_0932

3. Isocitrate lyase (ICL), EC 4.1.3.1
   isocitrate => glyoxylate + succinate  (cytosol)
   Genes: PAS_chr1-4_0338

4. glycolate oxidase (GLYCLTDy), EC 1.1.1.79
   h+ + Nicotinamide adenine dinucleotide phosphate - reduced + glyoxylate <=> Nicotinamide adenine dinucleotide phosphate + glycolate  (cytosol)

5. L-Serine:glyoxylate aminotransferase (R00588)
   l-serine + glyoxylate => glycine + hydroxypyruvate  (cytosol)
   Note: Included by getKEGGModelFromOrganism (without HMMs) Closed in the default model.

6. glycolaldehyde dehydrogenase (GCALDD), EC 1.2.1.21
   H2O + nad+ + glycolaldehyde => 2 h+ + Nicotinamide adenine dinucleotide - reduced + glycolate  (cytosol)

7. malate dehydrogenase, peroxisomal (MDHp), EC 1.1.1.299, 1.1.1.37
   nad+ + l-malate <=> oxaloacetate + h+ + Nicotinamide adenine dinucleotide - reduced  (peroxisome)

8. ATP:(R)-glycerate 3-phosphotransferase (R01514)
   ATP + d-glycerate => ADP + 3-phospho-d-glycerate  (cytosol)
   Note: Included by getKEGGModelFromOrganism (without HMMs) Closed in the default model.

9. D-Glycerate:NAD+ 2-oxidoreductase (R01388)
   nad+ + d-glycerate => h+ + Nicotinamide adenine dinucleotide - reduced + hydroxypyruvate  (cytosol)
   Genes: PAS_chr4_0593
   Note: Included by getKEGGModelFromOrganism (without HMMs) Closed in the default model.

10. citrate hydro-lyase (cis-aconitate-forming) (R01325)
   citrate <=> H2O + cis-aconitate  (cytosol)
   Note: Included by getKEGGModelFromOrganism (without HMMs)

11. isocitrate hydro-lyase (cis-aconitate-forming) (R01900)
   isocitrate <=> H2O + cis-aconitate  (cytosol)
   Note: Included by getKEGGModelFromOrganism (without HMMs)

Genes: PAS_chr1-4_0338, PAS_chr3_0932, PAS_chr4_0593